Path2Models BMID000000140347: Lipopolysaccharide biosynthesis
Organism: Aggregatibacter actinomycetemcomitans ANH9381
21 reactions and 32 genes.
The model assigns no subsystems; reactions are grouped by the KEGG pathway of their KEGG reaction, so a group may be only a fragment of its pathway. Arrows are two-way because the pipeline did not curate directions.

1. D-glycero-beta-D-manno-heptose-7-phosphate aldose-ketose-isomerase (MNXR4759_i), EC 5.3.1.28
   sedoheptulose 7-phosphate(2-) ⇌ D-glycero-beta-D-manno-heptose 7-phosphate  (intracellular)
   Genes: ANH9381_1097 or ANH9381_1602

2. ATP:D-glycero-beta-D-manno-heptose 7-phosphate 1-phosphotransferase (MNXR2785_i), EC 2.7.1.167
   H(+) + D-glycero-beta-D-manno-heptose 1,7-bisphosphate + ADP ⇌ D-glycero-beta-D-manno-heptose 7-phosphate + ATP  (intracellular)
   Genes: ANH9381_2040

3. D-glycero-beta-D-manno-heptose 1,7-bisphosphate 7-phosphohydrolase (MNXR2786_i), EC 3.1.3.82
   D-glycero-beta-D-manno-heptose 1,7-bisphosphate + H2O ⇌ D-glycero-beta-D-manno-heptose 1-phosphate + phosphate  (intracellular)
   Genes: ANH9381_0441

4. ATP:D-glycero-beta-D-manno-heptose 1-phosphate adenylyltransferase (MNXR55602_i), EC 2.7.7.70
   H(+) + D-glycero-beta-D-manno-heptose 1-phosphate + ATP ⇌ diphosphate(3-) + ADP-D-glycero-D-manno-heptose(2-)  (intracellular)
   Genes: ANH9381_2040 or MetaCyc_GHNV_1954_MONOMER

5. ADP-D-glycero-D-manno-heptose 6-epimerase (MNXR55011_i), EC 5.1.3.20
   ADP-D-glycero-D-manno-heptose(2-) ⇌ ADP-L-glycero-beta-D-manno-heptose  (intracellular)
   Genes: ANH9381_0530 or MetaCyc_GHNV_506_MONOMER

6. CTP:3-deoxy-D-manno-octulosonate cytidylyltransferase (MNXR3174_i), EC 2.7.7.38
   H(+) + diphosphate(3-) + CMP-3-deoxy-D-manno-octulosonate ⇌ CTP(3-) + 3-deoxy-D-manno-octulosonate  (intracellular)
   Genes: ANH9381_1558 or MetaCyc_GHNV_1506_MONOMER

7. 3-Deoxy-D-manno-octulosonate-8-phosphate 8-phosphohydrolase (MNXR3175_i), EC 3.1.3.45
   phosphate + 3-deoxy-D-manno-octulosonate ⇌ 8-phosphonato-3-deoxy-D-manno-oct-2-ulosonate(3-) + H2O  (intracellular)
   Genes: ANH9381_1713 or MetaCyc_GHNV_1649_MONOMER

8. phosphoenolpyruvate:D-arabinose-5-phosphate C-(1-carboxyvinyl)transferase (phosphate-hydrolysing, 2-carboxy-2-oxoethyl-forming) (MNXR3176_i), EC 2.5.1.55, 4.1.2.16
   D-arabinose 5-phosphate + H2O + phosphoenolpyruvate ⇌ 8-phosphonato-3-deoxy-D-manno-oct-2-ulosonate(3-) + phosphate  (intracellular)
   Genes: ANH9381_1254 or MetaCyc_GHNV_1214_MONOMER

9. R05075 (MNXR26675_i), EC 2.3.1.-
   holo-[acyl-carrier protein] + Kdo2-lipid A(6-) ⇌ (KDO)2-(lauroyl)-lipid IVA + myristoyl-[acyl-carrier protein]  (intracellular)
   Genes: ANH9381_1981

10. R05146 (MNXR37169_i), EC 2.3.1.-
   (KDO)2-(lauroyl)-lipid IVA + holo-[acyl-carrier protein] ⇌ a dodecanoyl-[acp] + (KDO)2-lipid IVA  (intracellular)
   Genes: ANH9381_2041 or MetaCyc_GHNV_1898_MONOMER or MetaCyc_GHNV_1955_MONOMER

11. CMP-3-deoxy-D-manno-oct-2-ulosonate:(KDO)-lipid IVA 3-deoxy-D-manno-oct-2-ulosonate transferase (MNXR3620_i), EC 2.4.99.13
   H(+) + CMP + (KDO)2-lipid IVA ⇌ (KDO)-lipid IVA + CMP-3-deoxy-D-manno-octulosonate  (intracellular)
   Genes: ANH9381_0699 or MetaCyc_GHNV_673_MONOMER

12. CMP-3-deoxy-D-manno-oct-2-ulosonate:lipid IVA 3-deoxy-D-manno-oct-2-ulosonate transferase (MNXR3619_i), EC 2.4.99.12
   H(+) + (KDO)-lipid IVA + CMP ⇌ lipid IVA(4-) + CMP-3-deoxy-D-manno-octulosonate  (intracellular)
   Genes: ANH9381_0699 or MetaCyc_GHNV_673_MONOMER

13. ATP:2,3,2',3'-tetrakis(3-hydroxytetradecanoyl)-D-glucosaminyl-beta-D-1,6-glucosaminyl-alpha-phosphate 4-O'-phosphotransferase (MNXR5010_i), EC 2.7.1.130
   H(+) + lipid IVA(4-) + ADP ⇌ lipid A disaccharide + ATP  (intracellular)
   Genes: ANH9381_1560 or MetaCyc_GHNV_1507_MONOMER or MetaCyc_GHNV_1508_MONOMER

14. UDP-2,3-bis(3-hydroxytetradecanoyl)glucosamine:2,3-bis-(3-hydroxytetradecanoyl)-alpha-D-glucosaminyl-1-phosphate 2,3-bis(3-hydroxytetradecanoyl)-glucosaminyltransferase (MNXR55674_i), EC 2.4.1.182
   H(+) + lipid A disaccharide + UDP ⇌ UDP-2,3-bis(3-hydroxytetradecanoyl)-D-glucosamine(2-) + lipid X(2-)  (intracellular)
   Genes: ANH9381_0580 or MetaCyc_GHNV_555_MONOMER

15. UDP-2,3-bis[(3R)-3-hydroxymyristoyl]-alpha-D-glucosamine 2,3-bis[(3R)-3-hydroxymyristoyl]-beta-D-glucosaminyl 1-phosphate phosphohydrolase (MNXR5314_i), EC 3.6.1.54
   2 H(+) + lipid X(2-) + UMP(2-) ⇌ UDP-2,3-bis(3-hydroxytetradecanoyl)-D-glucosamine(2-) + H2O  (intracellular)
   Genes: ANH9381_0128 or MetaCyc_GHNV_121_MONOMER

16. (3R)-3-hydroxymyristoyl-[acyl-carrier protein]:UDP-3-O-[(3R)-3-hydroxymyristoyl]-alpha-D-glucosamine N-acetyltransferase (MNXR36061_i), EC 2.3.1.191
   UDP-2,3-bis(3-hydroxytetradecanoyl)-D-glucosamine(2-) + holo-[acyl-carrier protein] ⇌ (3R)-3-Hydroxytetradecanoyl-[acyl-carrier protein] + UDP-3-O-[(3R)-3-hydroxytetradecanoyl]-D-glucosamine(1-)  (intracellular)
   Genes: ANH9381_0577

17. (R)-3-Hydroxytetradecanoly-[acyl-carrier-protein]:UDP-N-acetyl-glucosamine 3-O-(3-hydroxytetradecanoyl)transferase (MNXR36064_i), EC 2.3.1.129
   UDP-3-O-[(3R)-3-hydroxytetradecanoyl]-N-acetyl-alpha-D-glucosamine + holo-[acyl-carrier protein] ⇌ (3R)-3-Hydroxytetradecanoyl-[acyl-carrier protein] + UDP-N-acetyl-alpha-D-glucosamine(2-)  (intracellular)
   Genes: ANH9381_0579

18. UDP-3-O-[(3R)-3-hydroxymyristoyl]-N-acetylglucosamine amidohydrolase (MNXR56025_i), EC 3.5.1.108
   H2O + UDP-3-O-[(3R)-3-hydroxytetradecanoyl]-N-acetyl-alpha-D-glucosamine ⇌ UDP-3-O-[(3R)-3-hydroxytetradecanoyl]-D-glucosamine(1-) + acetate  (intracellular)
   Genes: ANH9381_1118 or MetaCyc_GHNV_1082_MONOMER

19. ATP:(KDO)-lipid IVA 3-deoxy-alpha-D-manno-oct-2-ulopyranose 4-phosphotransferase (MNXR9049_i), EC 2.7.1.166
   H(+) + 4-phospho-(KDO)-lipid IVA + ADP ⇌ (KDO)-lipid IVA + ATP  (intracellular)
   Genes: ANH9381_0701 or MetaCyc_GHNV_675_MONOMER

20. D-glycero-alpha-D-manno-heptose 1,7-bisphosphate 7-phosphohydrolase (MNXR9056_i), EC 3.1.3.83
   H2O + D-glycero-alpha-D-manno-heptose 1,7-bisphosphate ⇌ D-glycero-alpha-D-manno-heptose 1-phosphate + phosphate  (intracellular)
   Genes: ANH9381_0441

21. D-glycero-alpha-D-manno-heptose 7-phosphate aldose-ketose-isomerase (MNXR19003_i), EC 5.3.1.28
   sedoheptulose 7-phosphate(2-) ⇌ D-glycero-alpha-D-manno-heptose 7-phosphate  (intracellular)
   Genes: ANH9381_1097 or ANH9381_1602

Genes: ANH9381_1558, MetaCyc_GHNV_1506_MONOMER, ANH9381_1713, MetaCyc_GHNV_1649_MONOMER, ANH9381_1560, MetaCyc_GHNV_1507_MONOMER, MetaCyc_GHNV_1508_MONOMER, ANH9381_0580, MetaCyc_GHNV_555_MONOMER, ANH9381_1097, ANH9381_1602, ANH9381_0441, ANH9381_2040, MetaCyc_GHNV_1954_MONOMER, ANH9381_2041, MetaCyc_GHNV_1898_MONOMER, MetaCyc_GHNV_1955_MONOMER, ANH9381_1981, ANH9381_0699, MetaCyc_GHNV_673_MONOMER, ANH9381_0530, MetaCyc_GHNV_506_MONOMER, ANH9381_0128, MetaCyc_GHNV_121_MONOMER, ANH9381_1254, MetaCyc_GHNV_1214_MONOMER, ANH9381_0577, ANH9381_1118, MetaCyc_GHNV_1082_MONOMER, ANH9381_0579, ANH9381_0701, MetaCyc_GHNV_675_MONOMER